Carbon fixation in photosynthetic organisms - Streptococcus pyogenes SSI-1 (serotype M3)
KEGG pathway sps00710
Organism: Streptococcus pyogenes SSI-1 (serotype M3) (Prokaryotes > Bacteria > Bacilli > Streptococcus)
Genes are placed on KEGG's reference pathway by orthology. The organism may not use every step.
Class: Metabolism > Energy metabolism

## Reductive pentose phosphate cycle (Calvin cycle) (module M00165, partly present)
1. CO2 + D-Ribulose 1,5-bisphosphate => 3-Phospho-D-glycerate. Reaction R00024. No gene is listed for this step.
2. 3-Phospho-D-glycerate => 3-Phospho-D-glyceroyl phosphate. ATP + 3-Phospho-D-glycerate <=> ADP + 3-Phospho-D-glyceroyl phosphate (R01512, EC 2.7.2.3). Catalysed by phosphoglycerate kinase: SPs0243.
3. 3-Phospho-D-glyceroyl phosphate => D-Glyceraldehyde 3-phosphate. D-Glyceraldehyde 3-phosphate + Orthophosphate + NAD+ <=> 3-Phospho-D-glyceroyl phosphate + NADH + H+ (R01061, EC 1.2.1.12). Catalysed by glyceraldehyde 3-phosphate dehydrogenase (phosphorylating): SPs0207.
4. D-Glyceraldehyde 3-phosphate <=> Glycerone phosphate (R01015, EC 5.3.1.1). Catalysed by triosephosphate isomerase (TIM): SPs1422.
5. D-Glyceraldehyde 3-phosphate + Glycerone phosphate => D-Fructose 1,6-bisphosphate. D-Fructose 1,6-bisphosphate <=> Glycerone phosphate + D-Glyceraldehyde 3-phosphate (R01068, EC 4.1.2.13). Catalysed by fructose-bisphosphate aldolase, class II: SPs0237.
6. D-Fructose 1,6-bisphosphate => D-Fructose 6-phosphate. Reaction R00762. No gene is listed for this step.
7. D-Fructose 6-phosphate + D-Glyceraldehyde 3-phosphate <=> D-Erythrose 4-phosphate + D-Xylulose 5-phosphate (R01067, EC 2.2.1.1). Catalysed by transketolase: SPs0404.
8. D-Erythrose 4-phosphate + Glycerone phosphate => Sedoheptulose 1,7-bisphosphate. Sedoheptulose 1,7-bisphosphate <=> Glycerone phosphate + D-Erythrose 4-phosphate (R01829, EC 4.1.2.13). Catalysed by fructose-bisphosphate aldolase, class II: SPs0237.
9. From the product of step 7: D-Erythrose 4-phosphate + D-Fructose 6-phosphate => Sedoheptulose 7-phosphate + D-Glyceraldehyde 3-phosphate. Sedoheptulose 7-phosphate + D-Glyceraldehyde 3-phosphate <=> D-Erythrose 4-phosphate + D-Fructose 6-phosphate (R08575, EC 2.2.1.2). Catalysed by transaldolase: SPs0403, SPs1679.
10. From the product of step 8: Sedoheptulose 1,7-bisphosphate => Sedoheptulose 7-phosphate. Reaction R01845. No gene is listed for this step.
11. Sedoheptulose 7-phosphate + D-Glyceraldehyde 3-phosphate <=> D-Ribose 5-phosphate + D-Xylulose 5-phosphate (R01641, EC 2.2.1.1). Catalysed by transketolase: SPs0404.
12. D-Ribose 5-phosphate <=> D-Ribulose 5-phosphate (R01056, EC 5.3.1.6). Catalysed by ribose 5-phosphate isomerase A: SPs1245.
13. From the product of step 11: D-Xylulose 5-phosphate => D-Ribulose 5-phosphate. D-Ribulose 5-phosphate <=> D-Xylulose 5-phosphate (R01529, EC 5.1.3.1). Catalysed by ribulose-phosphate 3-epimerase: SPs0197.
14. D-Ribulose 5-phosphate => D-Ribulose 1,5-bisphosphate. Reaction R01523. No gene is listed for this step.

## Further reactions
  Phosphoenolpyruvate => Oxaloacetate. Orthophosphate + Oxaloacetate <=> H2O + Phosphoenolpyruvate + CO2 (R00345, EC 4.1.1.31). Catalysed by phosphoenolpyruvate carboxylase: SPs1425.
